AGORA2 Veillonella sp ACP1: Vitamin B6 metabolism
Organism: Veillonella sp ACP1
6 reactions and 3 genes.

1. 4-Hydroxy-L-threonine synthase (4HTHRS), EC 4.2.3.1
   H2O + O-Phospho-4-hydroxy-L-threonine => 4-Hydroxy-L-threonine + phosphate  (cytosol)
   Genes: HMPREF1151_RS07240

2. Erythrose 4-phosphate dehydrogenase (E4PD), EC 1.2.1.72
   D-Erythrose 4-phosphate + H2O + NAD+ <=> 4-Phospho-D-erythronate + 2 H+ + NADH  (cytosol)
   Genes: HMPREF1151_RS03615

3. Pyridoxine biosynthesis glutamine amidotransferase (PLPS), EC 2.4.2.-
   Glyceraldehyde 3-phosphate + L-glutamine + D-ribulose 5-phosphate(2-) => L-glutamate + 3 H2O + H+ + phosphate + Pyridoxal 5-phosphate  (cytosol)

4. Pyridoxamine Kinase (PYDAMK), EC 2.7.1.35
   ATP + Pyridoxamine => ADP + H+ + Pyridoxamine 5-phosphate  (cytosol)
   Genes: HMPREF1151_RS06475

5. Pyridoxal Kinase (PYDXK), EC 2.7.1.35
   ATP + Pyridoxal => ADP + H+ + Pyridoxal 5-phosphate  (cytosol)
   Genes: HMPREF1151_RS06475

6. Pyridoxine Kinase (PYDXNK), EC 2.7.1.35
   ATP + Pyridoxine => ADP + H+ + Pyridoxine 5-phosphate  (cytosol)
   Genes: HMPREF1151_RS06475